Pathway: Metabolic pathways - Lynx rufus (bobcat) (part 5 of 14)
KEGG pathway lruf01100
Organism: Lynx rufus (bobcat) (Eukaryotes > Animals > Mammals > Carnivora)
Derived from the reference map by orthology, which does not show that the pathway is active here.

[Methionine degradation (module M00035, complete in this genome)]
4. L-Serine + L-Homocysteine <=> L-Cystathionine. L-Serine + L-Homocysteine <=> L-Cystathionine + H2O (R01290, EC 4.2.1.22). Catalysed by cystathionine beta-synthase: CBS (124526607).

[Adenine ribonucleotide biosynthesis, IMP => ADP,ATP (module M00049, complete in this genome)]
1. IMP <=> N6-(1,2-Dicarboxyethyl)-AMP. GTP + IMP + L-Aspartate <=> GDP + Orthophosphate + N6-(1,2-Dicarboxyethyl)-AMP (R01135, EC 6.3.4.4). Catalysed by adenylosuccinate synthase: ADSS2 (124510273), ADSS1 (124512430).
2. N6-(1,2-Dicarboxyethyl)-AMP <=> AMP. N6-(1,2-Dicarboxyethyl)-AMP <=> Fumarate + AMP (R01083, EC 4.3.2.2). Catalysed by adenylosuccinate lyase: ADSL.
3. AMP <=> ADP. ATP + AMP <=> 2 ADP (R00127, EC 2.7.4.3). Catalysed by adenylate kinase: AK4 (124515946); adenylate kinase: AK6 (124517898); adenylate/nucleoside-diphosphate kinase: AK9.
4. ADP <=> ATP. ATP + NDP <=> ADP + Nucleoside triphosphate (R00331, EC 2.7.4.6). Catalysed by nucleoside-diphosphate kinase: NME7, 124512815, 124513221, 124513222, NME6, NME3, NME4; adenylate/nucleoside-diphosphate kinase: AK9.

[Inositol phosphate metabolism, PI=> PIP2 => Ins(1,4,5)P3 => Ins(1,3,4,5)P4 (module M00130, complete in this genome)]
1. 1-Phosphatidyl-D-myo-inositol <=> 1-Phosphatidyl-1D-myo-inositol 4-phosphate. ATP + 1-Phosphatidyl-D-myo-inositol <=> ADP + 1-Phosphatidyl-1D-myo-inositol 4-phosphate (R03361, EC 2.7.1.67). Catalysed by phosphatidylinositol 4-kinase A: PI4KA (124519780); phosphatidylinositol 4-kinase type 2: PI4K2A (124507037), PI4K2B (124520279); phosphatidylinositol 4-kinase B: PI4KB (124514543).
2. 1-Phosphatidyl-1D-myo-inositol 4-phosphate <=> 1-Phosphatidyl-D-myo-inositol 4,5-bisphosphate. ATP + 1-Phosphatidyl-1D-myo-inositol 4-phosphate <=> ADP + 1-Phosphatidyl-D-myo-inositol 4,5-bisphosphate (R03469, EC 2.7.1.68). Catalysed by 1-phosphatidylinositol-4-phosphate 5-kinase: PIP5K1A (124515943), PIP5K1C (124523072), PIP5K1B (124528234); phosphatidylinositol-4-phosphate 5-kinase-like protein 1: PIP5KL1 (124526846).
3. 1-Phosphatidyl-D-myo-inositol 4,5-bisphosphate <=> D-myo-Inositol 1,4,5-trisphosphate. 1-Phosphatidyl-D-myo-inositol 4,5-bisphosphate + H2O <=> D-myo-Inositol 1,4,5-trisphosphate + 1,2-Diacyl-sn-glycerol (R03435, EC 3.1.4.11). Catalysed by phosphatidylinositol phospholipase C, gamma-1: PLCG1 (124503060); phosphatidylinositol phospholipase C, delta: PLCD4 (124515155), PLCD3 (124522066), PLCD1 (124526362); phosphatidylinositol phospholipase C, beta: PLCB4 (124503791), PLCB1 (124503878), PLCB3 (124505119), PLCB2 (124508712); phosphatidylinositol phospholipase C, gamma-2: PLCG2 (124511524); phosphatidylinositol phospholipase C, epsilon: PLCE1 (124506204); phosphatidylinositol phospholipase C, zeta: PLCZ1 (124500992); phosphatidylinositol phospholipase C, eta: PLCH2 (124515377), PLCH1 (124526656).
4. D-myo-Inositol 1,4,5-trisphosphate <=> 1D-myo-Inositol 1,3,4,5-tetrakisphosphate. ATP + D-myo-Inositol 1,4,5-trisphosphate <=> ADP + 1D-myo-Inositol 1,3,4,5-tetrakisphosphate (R03433, EC 2.7.1.127). Catalysed by 1D-myo-inositol-triphosphate 3-kinase: ITPKA (124508086), ITPKB (124510290), ITPKC (124511110).

[Inositol phosphate metabolism, Ins(1,3,4,5)P4 => Ins(1,3,4)P3 => myo-inositol (module M00131, complete in this genome)]
1. 1D-myo-Inositol 1,3,4,5-tetrakisphosphate <=> 1D-myo-Inositol 1,3,4-trisphosphate. 1D-myo-Inositol 1,3,4,5-tetrakisphosphate + H2O <=> 1D-myo-Inositol 1,3,4-trisphosphate + Orthophosphate (R03430, EC 3.1.3.56). Catalysed by inositol polyphosphate 5-phosphatase INPP5A: INPP5A (124507244); inositol polyphosphate 5-phosphatase INPP5J/K: INPP5K (124512967), INPP5J (124518389).
2. 1D-myo-Inositol 1,3,4-trisphosphate <=> D-myo-Inositol 3,4-bisphosphate. 1D-myo-Inositol 1,3,4-trisphosphate + H2O <=> D-myo-Inositol 3,4-bisphosphate + Orthophosphate (R03427, EC 3.1.3.57). Catalysed by inositol polyphosphate 1-phosphatase: INPP1 (124516574).
3. D-myo-Inositol 3,4-bisphosphate <=> 1D-myo-Inositol 3-phosphate. D-myo-Inositol 3,4-bisphosphate + H2O <=> 1D-myo-Inositol 3-phosphate + Orthophosphate (R04372, EC 3.1.3.66). Catalysed by inositol polyphosphate-4-phosphatase: INPP4A (124503451), INPP4B (124520623).
4. 1D-myo-Inositol 3-phosphate <=> myo-Inositol. 1D-myo-Inositol 3-phosphate + H2O <=> myo-Inositol + Orthophosphate (R01187, EC 3.1.3.25). Catalysed by myo-inositol-1(or 4)-monophosphatase: IMPA1 (124507739), IMPA2 (124519774).

[Glycosaminoglycan biosynthesis, linkage tetrasaccharide (module M00057, complete in this genome)]
1. [Protein]-L-serine <=> (Xyl)1 (Ser)1. UDP-D-xylose + [Protein]-L-serine <=> UDP + G00154 (R05925, EC 2.4.2.26). Catalysed by protein xylosyltransferase: XYLT2 (124513232), XYLT1 (124517689).
2. (Xyl)1 (Ser)1 <=> (Gal)1 (Xyl)1 (Ser)1. UDP-D-galactose + G00154 <=> UDP + G00155 (R05926, EC 2.4.1.133). Catalysed by xylosylprotein 4-beta-galactosyltransferase: B4GALT7 (124514962).
3. (Gal)1 (Xyl)1 (Ser)1 <=> (Gal)2 (Xyl)1 (Ser)1. UDP-D-galactose + G00155 <=> UDP + G00156 (R05927, EC 2.4.1.134). Catalysed by galactosylxylosylprotein 3-beta-galactosyltransferase: B3GALT6 (124514991).
4. (Gal)2 (Xyl)1 (Ser)1 <=> (Gal)2 (GlcA)1 (Xyl)1 (Ser)1. UDP-D-glucuronate + G00156 <=> UDP + G00157 (R05928, EC 2.4.1.135). Catalysed by galactosylgalactosylxylosylprotein 3-beta-glucuronosyltransferase 3: B3GAT3 (124505796).

[Melatonin biosynthesis, animals, tryptophan => serotonin => melatonin (module M00037, complete in this genome)]
1. L-Tryptophan <=> 5-Hydroxy-L-tryptophan. Tetrahydrobiopterin + L-Tryptophan + Oxygen <=> 5-Hydroxy-L-tryptophan + Dihydrobiopterin + H2O (R01814, EC 1.14.16.4). Catalysed by tryptophan 5-monooxygenase: TPH2 (124502124), TPH1 (124505757).
2. 5-Hydroxy-L-tryptophan <=> Serotonin. 5-Hydroxy-L-tryptophan <=> Serotonin + CO2 (R02701, EC 4.1.1.28). Catalysed by aromatic-L-amino-acid/L-tryptophan decarboxylase: DDC.
3. Serotonin <=> N-Acetylserotonin. Acetyl-CoA + Serotonin <=> CoA + N-Acetylserotonin (R02911, EC 2.3.1.87). Catalysed by arylalkylamine N-acetyltransferase: AANAT (124513228).
4. N-Acetylserotonin <=> Melatonin. S-Adenosyl-L-methionine + N-Acetylserotonin <=> S-Adenosyl-L-homocysteine + Melatonin (R03130, EC 2.1.1.4). Catalysed by acetylserotonin O-methyltransferase: ASMT (124509606).

[Histidine degradation, histidine => N-formiminoglutamate => glutamate (module M00045, complete in this genome)]
1. L-Histidine <=> Urocanate. L-Histidine <=> Urocanate + Ammonia (R01168, EC 4.3.1.3). Catalysed by histidine ammonia-lyase: HAL (124502594).
2. Urocanate <=> 4-Imidazolone-5-propanoate. 4-Imidazolone-5-propanoate <=> Urocanate + H2O (R02914, EC 4.2.1.49). Catalysed by urocanate hydratase: UROC1 (124524947).
3. 4-Imidazolone-5-propanoate <=> N-Formimino-L-glutamate. 4-Imidazolone-5-propanoate + H2O <=> N-Formimino-L-glutamate (R02288, EC 3.5.2.7). Catalysed by imidazolonepropionase: AMDHD1 (124502452).
4. N-Formimino-L-glutamate <=> N-Formyl-L-glutamate. Reaction R02286. No gene is listed for this step.
5. N-Formyl-L-glutamate <=> L-Glutamate. Reaction R00525. No gene is listed for this step.
  Alternative to steps 4-5: N-Formimino-L-glutamate <=> L-Glutamate. 5-Formiminotetrahydrofolate + L-Glutamate <=> Tetrahydrofolate + N-Formimino-L-glutamate (R02287, EC 2.1.2.5). Catalysed by glutamate formiminotransferase / formiminotetrahydrofolate cyclodeaminase: FTCD (124526850).

[Glycine cleavage system (module M00621, complete in this genome)]
1. Glycine + Lipoylprotein <=> [Protein]-S8-aminomethyldihydrolipoyllysine + CO2 (R03425, EC 1.4.4.2). Catalysed by glycine cleavage system P protein (glycine dehydrogenase): GLDC (124529446).
2. [Protein]-S8-aminomethyldihydrolipoyllysine + Tetrahydrofolate <=> Dihydrolipoylprotein + 5,10-Methylenetetrahydrofolate + Ammonia (R04125, EC 2.1.2.10). Catalysed by glycine cleavage system T protein (aminomethyltransferase): AMT (124524299).
3. Dihydrolipoylprotein <=> Lipoylprotein. Dihydrolipoylprotein + NAD+ <=> Lipoylprotein + NADH + H+ (R03815, EC 1.8.1.4). Catalysed by dihydrolipoyl dehydrogenase: DLD.
4. From the substrate of step 2: Glycine + Tetrahydrofolate <=> Ammonia + 5,10-Methylenetetrahydrofolate. Glycine + Tetrahydrofolate + NAD+ <=> 5,10-Methylenetetrahydrofolate + Ammonia + CO2 + NADH + H+ (R01221, EC 1.4.1.27). Catalysed by glycine cleavage system P protein (glycine dehydrogenase): GLDC; dihydrolipoyl dehydrogenase: DLD; glycine cleavage system T protein (aminomethyltransferase): AMT; glycine cleavage system H protein: GCSH (124511520), 124521539.

[Galactose degradation, Leloir pathway, galactose => alpha-D-glucose-1P (module M00632, complete in this genome)]
1. D-Galactose <=> alpha-D-Galactose (R10619, EC 5.1.3.3). Catalysed by aldose 1-epimerase: GALM (124503542).
2. alpha-D-Galactose <=> alpha-D-Galactose 1-phosphate. ATP + alpha-D-Galactose <=> ADP + alpha-D-Galactose 1-phosphate (R01092, EC 2.7.1.6). Catalysed by galactokinase: GALK1 (124513412).
3. alpha-D-Galactose 1-phosphate + UDP-glucose <=> UDP-alpha-D-galactose + D-Glucose 1-phosphate. UDP-glucose + alpha-D-Galactose 1-phosphate <=> D-Glucose 1-phosphate + UDP-alpha-D-galactose (R00955, EC 2.7.7.12). Catalysed by UDPglucose--hexose-1-phosphate uridylyltransferase: GALT (124501514).
4. UDP-alpha-D-galactose <=> UDP-glucose. UDP-glucose <=> UDP-alpha-D-galactose (R00291, EC 5.1.3.2). Catalysed by UDP-glucose 4-epimerase: GALE (124515082).

[Sulfoglycolipids biosynthesis, ceramide/1-alkyl-2-acylglycerol => sulfatide/seminolipid (module M00067, complete in this genome)]
1. N-Acylsphingosine <=> Galactosylceramide. UDP-alpha-D-galactose + N-Acylsphingosine <=> UDP + Galactosylceramide (R01500, EC 2.4.1.47). Catalysed by ceramide galactosyltransferase: UGT8 (124519935).
2. Galactosylceramide <=> Sulfatide. 3'-Phosphoadenylyl sulfate + Galactosylceramide <=> Adenosine 3',5'-bisphosphate + Sulfatide (R04017, EC 2.8.2.11). Catalysed by galactosylceramide sulfotransferase: GAL3ST1 (124518158).
3. New starting compound: 1-Alkyl-2-acylglycerol <=> Galactosyl-1-alkyl-2-acylglycerol. 1-Alkyl-2-acylglycerol + UDP-alpha-D-galactose <=> Galactosyl-1-alkyl-2-acylglycerol + UDP (R10804, EC 2.4.1.47). Catalysed by ceramide galactosyltransferase: UGT8.
4. Galactosyl-1-alkyl-2-acylglycerol <=> Seminolipid. 3'-Phosphoadenylyl sulfate + Galactosyl-1-alkyl-2-acylglycerol <=> Adenosine 3',5'-bisphosphate + Seminolipid (R10805, EC 2.8.2.11). Catalysed by galactosylceramide sulfotransferase: GAL3ST1.

[Dermatan sulfate degradation (module M00076, complete in this genome)]
1. Dermatan sulfate <=> (GalNAc)2 (GlcA)1 (LIdoA)1 (S)3. Reaction R07820. No gene is listed for this step.
2. (GalNAc)2 (GlcA)1 (LIdoA)1 (S)3 <=> (GalNAc)2 (GlcA)1 (LIdoA)1 (S)2. G13041 + H2O <=> G13042 + Sulfate (R07821, EC 3.1.6.13). Catalysed by iduronate 2-sulfatase: IDS.
3. (GalNAc)2 (GlcA)1 (LIdoA)1 (S)2 <=> (GalNAc)2 (GlcA)1 (S)2. G13042 + H2O <=> G12336 + L-Iduronic acid (R07822, EC 3.2.1.76). Catalysed by L-iduronidase: IDUA.
4. (GalNAc)2 (GlcA)1 (S)2 <=> (GalNAc)2 (GlcA)1 (S)1. G12336 + H2O <=> G13043 + Sulfate (R07823, EC 3.1.6.12). Catalysed by arylsulfatase B: ARSB (124518399).
5. (GalNAc)2 (GlcA)1 (S)1 <=> DWA-2. G13043 + H2O <=> DWA-2 + N-Acetylgalactosamine (R07824, EC 3.2.1.35). Catalysed by hyaluronoglucosaminidase: 124523195, SPAM1 (124523208), 124523699, HYAL3 (124524288), HYAL1 (124524342), HYAL2 (124524753).

[Fatty acid biosynthesis, initiation (module M00082, complete in this genome)]
1. Acetyl-CoA <=> Malonyl-CoA. ATP + Acetyl-CoA + HCO3- <=> ADP + Orthophosphate + Malonyl-CoA (R00742, EC 6.4.1.2). Catalysed by acetyl-CoA carboxylase / biotin carboxylase 2: ACACB (124518440); acetyl-CoA carboxylase / biotin carboxylase 1: ACACA (124513125).
2. Malonyl-CoA <=> Malonyl-[acyl-carrier protein]. Malonyl-CoA + Acyl-carrier protein <=> CoA + Malonyl-[acyl-carrier protein] (R01626, EC 2.3.1.39, 2.3.1.85). Catalysed by [acyl-carrier-protein] S-malonyltransferase: MCAT (124502498); fatty acid synthase, animal type: FASN.
3. From the substrate of step 1: Acetyl-CoA <=> Acetyl-[acyl-carrier protein]. Acetyl-CoA + Acyl-carrier protein <=> CoA + Acetyl-[acyl-carrier protein] (R01624, EC 2.3.1.85). Catalysed by fatty acid synthase, animal type: FASN.
4. Acetyl-[acyl-carrier protein] + Malonyl-[acyl-carrier protein] <=> Acetoacetyl-[acp]. Reaction R04355 (FASN, OXSM), as in step 1 of module M00083.

[Triacylglycerol biosynthesis (module M00089, complete in this genome)]
1. sn-Glycerol 3-phosphate <=> 1-Acyl-sn-glycerol 3-phosphate. sn-Glycerol 3-phosphate + Acyl-CoA <=> 1-Acyl-sn-glycerol 3-phosphate + CoA (R00851, EC 2.3.1.15). Catalysed by glycerol-3-phosphate O-acyltransferase 1/2: GPAT2 (124504025), GPAM (124507141); glycerol-3-phosphate O-acyltransferase 3/4: GPAT3 (124519973), GPAT4 (124520190).
2. 1-Acyl-sn-glycerol 3-phosphate <=> Phosphatidate. Phosphatidate + CoA <=> 1-Acyl-sn-glycerol 3-phosphate + Acyl-CoA (R02241, EC 2.3.1.51). Catalysed by lysophosphatidate acyltransferase: AGPAT2 (124522370), AGPAT1 (124528019); lysocardiolipin and lysophospholipid acyltransferase: LCLAT1 (124503418); lysophospholipid acyltransferase 1/2: MBOAT2 (124503988), MBOAT1 (124528050); lysophosphatidic acid acyltransferase / lysophosphatidylinositol acyltransferase: AGPAT3 (124526239), AGPAT4 (124528222); lysophosphatidiate acyltransferase: AGPAT5 (124520145).
3. Phosphatidate <=> 1,2-Diacyl-sn-glycerol. Phosphatidate + H2O <=> 1,2-Diacyl-sn-glycerol + Orthophosphate (R02239, EC 3.1.3.4). Catalysed by phospholipid phosphatase: PLPP3 (124515813), PLPP1 (124517263), PLPP2 (124527701); phosphatidate phosphatase LPIN: LPIN1 (124503562), LPIN3 (124504238), LPIN2 (124517655).
4. 1,2-Diacyl-sn-glycerol <=> Triacylglycerol. Triacylglycerol + CoA <=> 1,2-Diacyl-sn-glycerol + Acyl-CoA (R02251, EC 2.3.1.20). Catalysed by diacylglycerol O-acyltransferase 1: DGAT1 (124507892); diacylglycerol O-acyltransferase 2: DGAT2 (124504588); 2-acylglycerol O-acyltransferase 3: MOGAT3 (124519120).

[UDP-GlcNAc biosynthesis, eukaryotes, Fru-6P => UDP-GlcNAc (module M00892, complete in this genome)]
1. D-Fructose 6-phosphate <=> D-Glucosamine 6-phosphate. L-Glutamine + D-Fructose 6-phosphate <=> L-Glutamate + D-Glucosamine 6-phosphate (R00768, EC 2.6.1.16). Catalysed by glutamine---fructose-6-phosphate transaminase (isomerizing): GFPT1 (124503535), GFPT2 (124509341).
2. D-Glucosamine 6-phosphate <=> N-Acetyl-D-glucosamine 6-phosphate. Acetyl-CoA + D-Glucosamine 6-phosphate <=> CoA + N-Acetyl-D-glucosamine 6-phosphate (R02058, EC 2.3.1.4). Catalysed by glucosamine-phosphate N-acetyltransferase: GNPNAT1 (124512185).
3. N-Acetyl-D-glucosamine 6-phosphate <=> N-Acetyl-alpha-D-glucosamine 1-phosphate (R08193, EC 5.4.2.3). Catalysed by phosphoacetylglucosamine mutase: PGM3 (124528011).
4. N-Acetyl-alpha-D-glucosamine 1-phosphate <=> UDP-N-acetyl-alpha-D-glucosamine. UTP + N-Acetyl-alpha-D-glucosamine 1-phosphate <=> Diphosphate + UDP-N-acetyl-alpha-D-glucosamine (R00416, EC 2.7.7.23). Catalysed by UDP-N-acetylglucosamine/UDP-N-acetylgalactosamine diphosphorylase: UAP1 (124509914), UAP1L1 (124522435).

[Proline metabolism (module M00972, complete in this genome)]
1. L-Ornithine <=> L-Glutamate 5-semialdehyde. L-Ornithine + 2-Oxoglutarate <=> L-Glutamate 5-semialdehyde + L-Glutamate (R00667, EC 2.6.1.13). Catalysed by ornithine--oxo-acid transaminase: OAT (124507208).
2. L-Glutamate 5-semialdehyde <=> (S)-1-Pyrroline-5-carboxylate. L-Glutamate 5-semialdehyde <=> (S)-1-Pyrroline-5-carboxylate + H2O (R03314). Non-enzymatic.
3. (S)-1-Pyrroline-5-carboxylate <=> L-Proline. L-Proline + NAD+ <=> (S)-1-Pyrroline-5-carboxylate + NADH + H+ (R01248, EC 1.5.1.2). Catalysed by pyrroline-5-carboxylate reductase: PYCR3 (124507862), PYCR2 (124510299), PYCR1 (124522591). Alternatively: L-Proline + NADP+ <=> (S)-1-Pyrroline-5-carboxylate + NADPH + H+ (R01251, EC 1.5.1.2). Catalysed by pyrroline-5-carboxylate reductase: PYCR3, PYCR2, PYCR1.
4. L-Proline <=> (S)-1-Pyrroline-5-carboxylate. L-Proline + Quinone <=> (S)-1-Pyrroline-5-carboxylate + Hydroquinone (R01253, EC 1.5.5.2). Catalysed by proline dehydrogenase: PRODH (124525681).

[GPI-anchor remodeling (module M00983, complete in this genome)]
1. C22970 <=> C22971. C22970 + H2O <=> C22971 + Hexadecanoic acid (R13398, EC 3.-.-.-). Catalysed by GPI inositol-deacylase: PGAP1 (124516046).
2. C22971 <=> C22963. C22971 + H2O <=> C22963 + Ethanolamine phosphate (R13399, EC 3.1.-.-). Catalysed by ethanolamine phosphate phosphodiesterase: MPPE1 (124519778).
3. C22963 <=> C22964. C22963 + H2O <=> C22964 + Unsaturated fatty acid (R13394, EC 3.1.1.-). Catalysed by post-GPI attachment to proteins factor 3: PGAP3 (124513326).
4. C22964 <=> C22965. C22964 + Stearoyl-CoA <=> C22965 + CoA (R13396, EC 2.3.1.-). Catalysed by post-GPI attachment to proteins factor 2: PGAP2 (124505254).

[Serine biosynthesis, glycerate-3P => serine (module M00020, complete in this genome)]
1. 3-Phospho-D-glycerate <=> 3-Phosphonooxypyruvate. 3-Phospho-D-glycerate + NAD+ <=> 3-Phosphonooxypyruvate + NADH + H+ (R01513, EC 1.1.1.95). Catalysed by D-3-phosphoglycerate dehydrogenase / 2-oxoglutarate reductase: PHGDH (124515175).
2. 3-Phosphonooxypyruvate <=> O-Phospho-L-serine. O-Phospho-L-serine + 2-Oxoglutarate <=> 3-Phosphonooxypyruvate + L-Glutamate (R04173, EC 2.6.1.52). Catalysed by phosphoserine aminotransferase: PSAT1 (124528731).
3. O-Phospho-L-serine <=> L-Serine. O-Phospho-L-serine + H2O <=> L-Serine + Orthophosphate (R00582, EC 3.1.3.3). Catalysed by phosphoserine phosphatase: PSPH (124519311).

[GABA (gamma-Aminobutyrate) shunt (module M00027, complete in this genome)]
1. L-Glutamate <=> 4-Aminobutanoate. L-Glutamate <=> 4-Aminobutanoate + CO2 (R00261, EC 4.1.1.15). Catalysed by glutamate decarboxylase: GAD2 (124502113), GAD1 (124515638), 124517024.
2. 4-Aminobutanoate <=> Succinate semialdehyde. 4-Aminobutanoate + 2-Oxoglutarate <=> Succinate semialdehyde + L-Glutamate (R01648, EC 2.6.1.19). Catalysed by 4-aminobutyrate aminotransferase / (S)-3-amino-2-methylpropionate transaminase: ABAT (124518059).
3. Succinate semialdehyde <=> Succinate. Succinate semialdehyde + NAD+ + H2O <=> Succinate + NADH + H+ (R00713, EC 1.2.1.24). Catalysed by succinate-semialdehyde dehydrogenase: ALDH5A1 (124528759).

[C10-C20 isoprenoid biosynthesis, non-plant eukaryotes (module M00367, complete in this genome)]
1. Dimethylallyl diphosphate + Isopentenyl diphosphate <=> Geranyl diphosphate. Dimethylallyl diphosphate + Isopentenyl diphosphate <=> Diphosphate + Geranyl diphosphate (R01658, EC 2.5.1.1). Catalysed by farnesyl diphosphate synthase: FDPS (124521853); geranylgeranyl diphosphate synthase, type III: GGPS1 (124518657).
2. Geranyl diphosphate + Isopentenyl diphosphate <=> trans,trans-Farnesyl diphosphate. Geranyl diphosphate + Isopentenyl diphosphate <=> Diphosphate + trans,trans-Farnesyl diphosphate (R02003, EC 2.5.1.10). Catalysed by farnesyl diphosphate synthase: FDPS; geranylgeranyl diphosphate synthase, type III: GGPS1.
3. trans,trans-Farnesyl diphosphate + Isopentenyl diphosphate <=> Geranylgeranyl diphosphate. trans,trans-Farnesyl diphosphate + Isopentenyl diphosphate <=> Diphosphate + Geranylgeranyl diphosphate (R02061, EC 2.5.1.29). Catalysed by geranylgeranyl diphosphate synthase, type III: GGPS1.

[Inositol phosphate metabolism, Ins(1,3,4)P3 => phytate (module M00132, complete in this genome)]
1. 1D-myo-Inositol 1,3,4-trisphosphate <=> 1D-myo-Inositol 1,3,4,6-tetrakisphosphate. ATP + 1D-myo-Inositol 1,3,4-trisphosphate <=> ADP + 1D-myo-Inositol 1,3,4,6-tetrakisphosphate (R03429, EC 2.7.1.159). Catalysed by inositol-1,3,4-trisphosphate 5/6-kinase / inositol-tetrakisphosphate 1-kinase: ITPK1 (124512560).
2. 1D-myo-Inositol 1,3,4,6-tetrakisphosphate <=> 1D-myo-Inositol 1,3,4,5,6-pentakisphosphate. ATP + 1D-myo-Inositol 1,3,4,6-tetrakisphosphate <=> ADP + 1D-myo-Inositol 1,3,4,5,6-pentakisphosphate (R03478, EC 2.7.1.140). Catalysed by inositol-polyphosphate multikinase: IPMK (124506822).
3. 1D-myo-Inositol 1,3,4,5,6-pentakisphosphate <=> Phytic acid. Phytic acid + ADP <=> 1D-myo-Inositol 1,3,4,5,6-pentakisphosphate + ATP (R05202, EC 2.7.1.158). Catalysed by inositol-pentakisphosphate 2-kinase: IPPK (124527322).

[Glycosaminoglycan biosynthesis, chondroitin sulfate backbone (module M00058, complete in this genome)]
1. (Gal)2 (GlcA)1 (Xyl)1 (Ser)1 <=> (Gal)2 (GalNAc)1 (GlcA)1 (Xyl)1 (Ser)1. UDP-N-acetyl-D-galactosamine + G00157 <=> UDP + G00158 (R05929, EC 2.4.1.174). Catalysed by chondroitin sulfate N-acetylgalactosaminyltransferase 1/2: CSGALNACT2 (124506976), CSGALNACT1 (124520867).
2. (Gal)2 (GalNAc)1 (GlcA)1 (Xyl)1 (Ser)1 <=> (Gal)2 (GalNAc)1 (GlcA)2 (Xyl)1 (Ser)1. UDP-D-glucuronate + G00158 <=> UDP + G00159 (R05931, EC 2.4.1.226). Catalysed by chondroitin polymerizing factor: CHPF (124516148); chondroitin polymerizing factor 2: CHPF2 (124523677); chondroitin sulfate synthase: CHSY3 (124515370), CHSY1 (124517235).
3. (Gal)2 (GalNAc)1 (GlcA)2 (Xyl)1 (Ser)1 <=> (Gal)2 (GalNAc)2 (GlcA)2 (Xyl)1 (Ser)1. UDP-N-acetyl-D-galactosamine + G00159 <=> UDP + G00160 (R05932, EC 2.4.1.175). Catalysed by chondroitin polymerizing factor: CHPF; chondroitin sulfate synthase: CHSY3, CHSY1.

[Glycosaminoglycan biosynthesis, heparan sulfate backbone (module M00059, complete in this genome)]
1. (Gal)2 (GlcA)1 (Xyl)1 (Ser)1 <=> (Gal)2 (GlcA)1 (GlcNAc)1 (Xyl)1 (Ser)1. UDP-N-acetyl-D-glucosamine + G00157 <=> UDP + G00162 (R05930, EC 2.4.1.223). Catalysed by alpha-1,4-N-acetylglucosaminyltransferase EXTL2: EXTL2 (124515314); alpha-1,4-N-acetylglucosaminyltransferase EXTL3: EXTL3 (124520638).
2. (Gal)2 (GlcA)1 (GlcNAc)1 (Xyl)1 (Ser)1 <=> (Gal)2 (GlcA)2 (GlcNAc)1 (Xyl)1 (Ser)1. UDP-D-glucuronate + G00162 <=> UDP + G00163 (R05935, EC 2.4.1.225). Catalysed by glucuronyl/N-acetylglucosaminyl transferase EXT1: EXT1 (124507771); glucuronyl/N-acetylglucosaminyl transferase EXT2: EXT2 (124504734).
3. (Gal)2 (GlcA)2 (GlcNAc)1 (Xyl)1 (Ser)1 <=> (Gal)2 (GlcA)2 (GlcNAc)2 (Xyl)1 (Ser)1. UDP-N-acetyl-D-glucosamine + G00163 <=> UDP + G00164 (R05936, EC 2.4.1.224). Catalysed by alpha-1,4-N-acetylglucosaminyltransferase EXTL1: EXTL1 (124514508); alpha-1,4-N-acetylglucosaminyltransferase EXTL3: EXTL3.

[Creatine pathway (module M00047, complete in this genome)]
1. L-Arginine <=> Guanidinoacetate. L-Arginine + Glycine <=> L-Ornithine + Guanidinoacetate (R00565, EC 2.1.4.1). Catalysed by glycine amidinotransferase: GATM (124508624).
2. Guanidinoacetate <=> Creatine. S-Adenosyl-L-methionine + Guanidinoacetate <=> S-Adenosyl-L-homocysteine + Creatine (R01883, EC 2.1.1.2). Catalysed by guanidinoacetate N-methyltransferase: GAMT (124527706).
3. Creatine <=> Phosphocreatine. ATP + Creatine <=> ADP + Phosphocreatine (R01881, EC 2.7.3.2). Catalysed by creatine kinase: 124508076, CKB (124512491), CKMT2 (124518588); creatine kinase M-type: CKM (124511881).
4. Phosphocreatine <=> Creatinine. Phosphocreatine <=> Creatinine + Orthophosphate (R07420). Non-enzymatic.

[Pentose phosphate pathway, non-oxidative phase, fructose-6P => ribose-5P (module M00007, complete in this genome)]
1. D-Fructose 6-phosphate + D-Glyceraldehyde 3-phosphate <=> D-Erythrose 4-phosphate + D-Xylulose 5-phosphate. Reaction R01067. No gene is listed for this step.
2. D-Erythrose 4-phosphate + D-Fructose 6-phosphate <=> Sedoheptulose 7-phosphate + D-Glyceraldehyde 3-phosphate. Sedoheptulose 7-phosphate + D-Glyceraldehyde 3-phosphate <=> D-Erythrose 4-phosphate + D-Fructose 6-phosphate (R08575, EC 2.2.1.2). Catalysed by transaldolase: TALDO1 (124527521).
3. Sedoheptulose 7-phosphate + D-Glyceraldehyde 3-phosphate <=> D-Ribose 5-phosphate + D-Xylulose 5-phosphate. Reaction R01641. No gene is listed for this step.
4. D-Xylulose 5-phosphate <=> D-Ribulose 5-phosphate. D-Ribulose 5-phosphate <=> D-Xylulose 5-phosphate (R01529, EC 5.1.3.1). Catalysed by ribulose-phosphate 3-epimerase: RPE (124516256).
5. D-Ribulose 5-phosphate <=> D-Ribose 5-phosphate. D-Ribose 5-phosphate <=> D-Ribulose 5-phosphate (R01056, EC 5.3.1.6). Catalysed by ribose 5-phosphate isomerase A: RPIA (124503105).

[Conjugated bile acid biosynthesis, cholate => taurocholate/glycocholate (module M00106, complete in this genome)]
1. Cholic acid <=> Choloyl-CoA. ATP + Cholic acid + CoA <=> AMP + Diphosphate + Choloyl-CoA (R02794, EC 6.2.1.7). Catalysed by solute carrier family 27 (fatty acid transporter), member 5: SLC27A5 (124522780).
2. Choloyl-CoA <=> Taurocholate. Choloyl-CoA + Taurine <=> CoA + Taurocholate (R03720, EC 2.3.1.65). Catalysed by bile acid-CoA:amino acid N-acyltransferase: BAAT (124526231), 124526233.
3. From the product of step 1: Choloyl-CoA <=> Glycocholate. Choloyl-CoA + Glycine <=> CoA + Glycocholate (R03718, EC 2.3.1.65). Catalysed by bile acid-CoA:amino acid N-acyltransferase: BAAT, 124526233.

[Proline biosynthesis, glutamate => proline (module M00015, complete in this genome)]
1. L-Glutamate <=> L-Glutamyl 5-phosphate. ATP + L-Glutamate <=> ADP + L-Glutamyl 5-phosphate (R00239, EC 2.7.2.11). Catalysed by delta-1-pyrroline-5-carboxylate synthetase: ALDH18A1 (124507015).
2. L-Glutamyl 5-phosphate <=> L-Glutamate 5-semialdehyde. L-Glutamate 5-semialdehyde + Orthophosphate + NADP+ <=> L-Glutamyl 5-phosphate + NADPH + H+ (R03313, EC 1.2.1.41). Catalysed by delta-1-pyrroline-5-carboxylate synthetase: ALDH18A1.
3. L-Glutamate 5-semialdehyde <=> (S)-1-Pyrroline-5-carboxylate. L-Glutamate 5-semialdehyde <=> (S)-1-Pyrroline-5-carboxylate + H2O (R03314). Non-enzymatic.
4. (S)-1-Pyrroline-5-carboxylate <=> L-Proline. Reaction R01251 (PYCR3, PYCR2, PYCR1), as in step 3 of module M00972.

[Acylglycerol degradation (module M00098, complete in this genome)]
1. Triacylglycerol <=> 1,2-Diacyl-sn-glycerol. Triacylglycerol + H2O <=> 1,2-Diacyl-sn-glycerol + Fatty acid (R02250, EC 3.1.1.3). Catalysed by bile salt-stimulated lipase: CEL (124525656); patatin-like phospholipase domain-containing protein 3: PNPLA3 (124501032); pancreatic triacylglycerol lipase: PNLIP (124506747); pancreatic lipase-related protein 1: PNLIPRP1 (124506748); pancreatic lipase-related protein 2: 124506749; pancreatic lipase-related protein 3: PNLIPRP3 (124506746); gastric triacylglycerol lipase: LIPF (124518713); patatin-like phospholipase domain-containing protein 2: PNPLA2 (124527533); hepatic triacylglycerol lipase: LIPC (124508552); endothelial lipase: LIPG (124517146).
2. 1,2-Diacyl-sn-glycerol <=> 1-Acylglycerol. 1,2-Diacyl-sn-glycerol + H2O <=> 1-Acylglycerol + Fatty acid (R02687, EC 3.1.1.3). Catalysed by bile salt-stimulated lipase: CEL; patatin-like phospholipase domain-containing protein 3: PNPLA3; pancreatic triacylglycerol lipase: PNLIP; pancreatic lipase-related protein 1: PNLIPRP1; pancreatic lipase-related protein 2: 124506749; pancreatic lipase-related protein 3: PNLIPRP3; gastric triacylglycerol lipase: LIPF; patatin-like phospholipase domain-containing protein 2: PNPLA2; hepatic triacylglycerol lipase: LIPC; endothelial lipase: LIPG.
3. 1-Acylglycerol <=> Glycerol. 1-Acylglycerol + H2O <=> Glycerol + Fatty acid (R01351, EC 3.1.1.23). Catalysed by acylglycerol lipase: MGLL (124522974); abhydrolase domain-containing protein 16A: ABHD16A (124527914).

[Propanoyl-CoA metabolism, propanoyl-CoA => succinyl-CoA (module M00741, complete in this genome)]
1. Propanoyl-CoA <=> (S)-Methylmalonyl-CoA. ATP + Propanoyl-CoA + HCO3- <=> ADP + Orthophosphate + (S)-Methylmalonyl-CoA (R01859, EC 6.4.1.3). Catalysed by propionyl-CoA carboxylase alpha subunit: PCCA (124513470); propionyl-CoA carboxylase beta subunit: PCCB (124526633).
2. (S)-Methylmalonyl-CoA <=> (R)-Methylmalonyl-CoA. (R)-Methylmalonyl-CoA <=> (S)-Methylmalonyl-CoA (R02765, EC 5.1.99.1). Catalysed by methylmalonyl-CoA/ethylmalonyl-CoA epimerase: MCEE (124517343).
3. (R)-Methylmalonyl-CoA <=> Succinyl-CoA (R00833, EC 5.4.99.2). Catalysed by methylmalonyl-CoA mutase: MMUT (124528720).

[Betaine biosynthesis, choline => betaine (module M00555, complete in this genome)]
1. Choline <=> Betaine aldehyde. Choline + Acceptor <=> Betaine aldehyde + Reduced acceptor (R01025, EC 1.1.99.1). Catalysed by choline dehydrogenase: CHDH (124524432).
2. Betaine aldehyde <=> Betaine. Betaine aldehyde + NAD+ + H2O <=> Betaine + NADH + 2 H+ (R02565, EC 1.2.1.8). Catalysed by aldehyde dehydrogenase family 7 member A1: ALDH7A1. Alternatively: Betaine aldehyde + NADP+ + H2O <=> Betaine + NADPH + 2 H+ (R02566, EC 1.2.1.8). Catalysed by aldehyde dehydrogenase family 7 member A1: ALDH7A1.

[Glycosphingolipid biosynthesis, ganglio series, LacCer => GT3 (module M00069, complete in this genome)]
1. Lactosylceramide <=> GM3. CMP-N-acetylneuraminate + Lactosylceramide <=> CMP + GM3 (R05937, EC 2.4.3.9). Catalysed by lactosylceramide alpha-2,3-sialyltransferase (sialyltransferase 9): ST3GAL5 (124503124).
2. GM3 <=> GD3. CMP-N-acetylneuraminate + GM3 <=> CMP + GD3 (R05940, EC 2.4.3.8). Catalysed by alpha-N-acetylneuraminate alpha-2,8-sialyltransferase (sialyltransferase 8A): ST8SIA1 (124502469).
3. GD3 <=> GT3. CMP-N-acetylneuraminate + GD3 <=> CMP + GT3 (R05947, EC 2.4.3.8). Catalysed by alpha-N-acetyl-neuraminate alpha-2,8-sialyltransferase (sialyltransferase 8E): ST8SIA5 (124517083); alpha-N-acetylneuraminate alpha-2,8-sialyltransferase (sialyltransferase 8A): ST8SIA1.

[Phosphatidylcholine (PC) biosynthesis, choline => PC (module M00090, complete in this genome)]
1. Choline <=> Choline phosphate. ATP + Choline <=> ADP + Choline phosphate (R01021, EC 2.7.1.32). Catalysed by choline/ethanolamine kinase: CHKB (124502227), CHKA (124504607).
2. Choline phosphate <=> CDP-choline. CTP + Choline phosphate <=> Diphosphate + CDP-choline (R01890, EC 2.7.7.15). Catalysed by choline-phosphate cytidylyltransferase: PCYT1B (124509426), PCYT1A (124526229).
3. CDP-choline <=> Phosphatidylcholine. CDP-choline + 1,2-Diacyl-sn-glycerol <=> CMP + Phosphatidylcholine (R01321, EC 2.7.8.2). Catalysed by diacylglycerol cholinephosphotransferase: CHPT1 (124501432); choline/ethanolamine phosphotransferase: CEPT1 (124516353).

[Phosphatidylcholine (PC) biosynthesis, PE => PC (module M00091, complete in this genome)]
1. Phosphatidylethanolamine <=> Phosphatidyl-N-methylethanolamine. S-Adenosyl-L-methionine + Phosphatidylethanolamine <=> S-Adenosyl-L-homocysteine + Phosphatidyl-N-methylethanolamine (R02056, EC 2.1.1.17). Catalysed by phosphatidylethanolamine/phosphatidyl-N-methylethanolamine N-methyltransferase: PEMT (124519551).
2. Phosphatidyl-N-methylethanolamine <=> Phosphatidyl-N-dimethylethanolamine. S-Adenosyl-L-methionine + Phosphatidyl-N-methylethanolamine <=> S-Adenosyl-L-homocysteine + Phosphatidyl-N-dimethylethanolamine (R03424, EC 2.1.1.71). Catalysed by phosphatidylethanolamine/phosphatidyl-N-methylethanolamine N-methyltransferase: PEMT.
3. Phosphatidyl-N-dimethylethanolamine <=> Phosphatidylcholine. S-Adenosyl-L-methionine + Phosphatidyl-N-dimethylethanolamine <=> S-Adenosyl-L-homocysteine + Phosphatidylcholine (R01320, EC 2.1.1.71). Catalysed by phosphatidylethanolamine/phosphatidyl-N-methylethanolamine N-methyltransferase: PEMT.
